A KEGG organism pathway
Organism: Flammeovirgaceae bacterium (Prokaryotes > Bacteria > Bacteroidota > unclassified Flammeovirgaceae)
The steps and any description are KEGG's general ones. This genome's genes are matched to them by orthology.

[Reaction sequence 1]
1) Pyruvate => (S)-2-Acetolactate. (S)-2-Acetolactate + CO2 <=> 2 Pyruvate (R00226, EC 2.2.1.6). Catalysed by acetolactate synthase I/II/III large subunit: D770_26295; acetolactate synthase I/III small subunit: D770_26300.
2) (S)-2-Acetolactate <=> 3-Hydroxy-3-methyl-2-oxobutanoic acid (R05071, EC 1.1.1.86). Catalysed by ketol-acid reductoisomerase: D770_26305.
3) 3-Hydroxy-3-methyl-2-oxobutanoic acid => (R)-2,3-Dihydroxy-3-methylbutanoate. (R)-2,3-Dihydroxy-3-methylbutanoate + NADP+ <=> 3-Hydroxy-3-methyl-2-oxobutanoic acid + NADPH + H+ (R04440, EC 1.1.1.86). Catalysed by ketol-acid reductoisomerase: D770_26305.
Alternative to steps 2-3: (S)-2-Acetolactate => (R)-2,3-Dihydroxy-3-methylbutanoate. (R)-2,3-Dihydroxy-3-methylbutanoate + NADP+ <=> (S)-2-Acetolactate + NADPH + H+ (R04439, EC 1.1.1.86). Catalysed by ketol-acid reductoisomerase: D770_26305.
4) (R)-2,3-Dihydroxy-3-methylbutanoate => 3-Methyl-2-oxobutanoic acid. (R)-2,3-Dihydroxy-3-methylbutanoate <=> 3-Methyl-2-oxobutanoic acid + H2O (R04441, EC 4.2.1.9). Catalysed by dihydroxy-acid dehydratase: D770_26290.
5) 3-Methyl-2-oxobutanoic acid <=> L-Valine. L-Valine + 2-Oxoglutarate <=> 3-Methyl-2-oxobutanoic acid + L-Glutamate (R01214, EC 2.6.1.42). Catalysed by branched-chain amino acid aminotransferase: D770_11235, D770_14870, D770_18070, D770_26285.
6) New starting compound: 2-Oxobutanoate => (S)-2-Aceto-2-hydroxybutanoate. Pyruvate + 2-Oxobutanoate <=> (S)-2-Aceto-2-hydroxybutanoate + CO2 (R08648, EC 2.2.1.6). Catalysed by acetolactate synthase I/II/III large subunit: D770_26295; acetolactate synthase I/III small subunit: D770_26300.
7) (S)-2-Aceto-2-hydroxybutanoate <=> (R)-3-Hydroxy-3-methyl-2-oxopentanoate (R05069, EC 1.1.1.86). Catalysed by ketol-acid reductoisomerase: D770_26305.
8) (R)-3-Hydroxy-3-methyl-2-oxopentanoate => (R)-2,3-Dihydroxy-3-methylpentanoate. (R)-2,3-Dihydroxy-3-methylpentanoate + NADP+ <=> (R)-3-Hydroxy-3-methyl-2-oxopentanoate + NADPH + H+ (R05068, EC 1.1.1.86). Catalysed by ketol-acid reductoisomerase: D770_26305.
9) (R)-2,3-Dihydroxy-3-methylpentanoate => (S)-3-Methyl-2-oxopentanoic acid. (R)-2,3-Dihydroxy-3-methylpentanoate <=> (S)-3-Methyl-2-oxopentanoic acid + H2O (R05070, EC 4.2.1.9). Catalysed by dihydroxy-acid dehydratase: D770_26290.
10) (S)-3-Methyl-2-oxopentanoic acid <=> L-Isoleucine. L-Isoleucine + 2-Oxoglutarate <=> (S)-3-Methyl-2-oxopentanoic acid + L-Glutamate (R02199, EC 2.6.1.42). Catalysed by branched-chain amino acid aminotransferase: D770_11235, D770_14870, D770_18070, D770_26285.

[Reaction sequence 2]
1) Oxaloacetate + Acetyl-CoA => Citrate. Citrate + CoA <=> Acetyl-CoA + H2O + Oxaloacetate (R00351, EC 2.3.3.1). Catalysed by citrate synthase: D770_01770.
2) Citrate => Isocitrate. Citrate <=> cis-Aconitate + H2O (R01325, EC 4.2.1.3). Catalysed by aconitate hydratase: D770_26045. Then: Isocitrate <=> cis-Aconitate + H2O (R01900, EC 4.2.1.3). Catalysed by aconitate hydratase: D770_26045. Alternatively: Citrate <=> Isocitrate (R01324, EC 4.2.1.3). Catalysed by aconitate hydratase: D770_26045.
3) Isocitrate => 2-Oxoglutarate. Isocitrate + NADP+ <=> Oxalosuccinate + NADPH + H+ (R01899, EC 1.1.1.42). Catalysed by isocitrate dehydrogenase: D770_08155. Then: Oxalosuccinate <=> 2-Oxoglutarate + CO2 (R00268, EC 1.1.1.42). Catalysed by isocitrate dehydrogenase: D770_08155. Alternatively: Isocitrate + NADP+ <=> 2-Oxoglutarate + CO2 + NADPH + H+ (R00267, EC 1.1.1.42). Catalysed by isocitrate dehydrogenase: D770_08155. Alternatively: Isocitrate + NAD+ <=> 2-Oxoglutarate + CO2 + NADH + H+ (R00709, EC 1.1.1.41). Catalysed by isocitrate dehydrogenase (NAD+): D770_12380.

[Reaction sequence 3]
1) L-Glutamate => N-Acetyl-L-glutamate. Acetyl-CoA + L-Glutamate <=> CoA + N-Acetyl-L-glutamate (R00259, EC 2.3.1.1). Catalysed by amino-acid N-acetyltransferase: D770_16600.
2) N-Acetyl-L-glutamate => N-Acetyl-L-glutamate 5-phosphate. ATP + N-Acetyl-L-glutamate <=> ADP + N-Acetyl-L-glutamate 5-phosphate (R02649, EC 2.7.2.8). Catalysed by acetylglutamate kinase: D770_20810.
3) N-Acetyl-L-glutamate 5-phosphate => N-Acetyl-L-glutamate 5-semialdehyde. N-Acetyl-L-glutamate 5-semialdehyde + Orthophosphate + NADP+ <=> N-Acetyl-L-glutamate 5-phosphate + NADPH + H+ (R03443, EC 1.2.1.38). Catalysed by N-acetyl-gamma-glutamyl-phosphate reductase: argC (D770_20785).
4) N-Acetyl-L-glutamate 5-semialdehyde => N-Acetylornithine. N-Acetylornithine + 2-Oxoglutarate <=> N-Acetyl-L-glutamate 5-semialdehyde + L-Glutamate (R02283, EC 2.6.1.11). Catalysed by acetylornithine/N-succinyldiaminopimelate aminotransferase: D770_20795.
5) N-Acetylornithine => L-Ornithine. N-Acetylornithine + H2O <=> Acetate + L-Ornithine (R00669, EC 3.5.1.16). Catalysed by acetylornithine deacetylase: D770_20815.

[Reaction sequence 4]
1) 3-Methyl-2-oxobutanoic acid + Acetyl-CoA => alpha-Isopropylmalate. alpha-Isopropylmalate + CoA <=> Acetyl-CoA + 3-Methyl-2-oxobutanoic acid + H2O (R01213, EC 2.3.3.13). Catalysed by 2-isopropylmalate synthase: D770_26370.
2) alpha-Isopropylmalate => (2R,3S)-3-Isopropylmalate. alpha-Isopropylmalate <=> 2-Isopropylmaleate + H2O (R03968, EC 4.2.1.33). Catalysed by 3-isopropylmalate/(R)-2-methylmalate dehydratase large subunit: D770_26375; 3-isopropylmalate/(R)-2-methylmalate dehydratase small subunit: D770_26380. Then: (2R,3S)-3-Isopropylmalate <=> 2-Isopropylmaleate + H2O (R04001, EC 4.2.1.33). Catalysed by 3-isopropylmalate/(R)-2-methylmalate dehydratase large subunit: D770_26375; 3-isopropylmalate/(R)-2-methylmalate dehydratase small subunit: D770_26380.
3) (2R,3S)-3-Isopropylmalate => 4-Methyl-2-oxopentanoate. (2R,3S)-3-Isopropylmalate + NAD+ <=> (2S)-2-Isopropyl-3-oxosuccinate + NADH + H+ (R04426, EC 1.1.1.85). Catalysed by 3-isopropylmalate dehydrogenase: D770_26385. Then: 4-Methyl-2-oxopentanoate + CO2 <=> (2S)-2-Isopropyl-3-oxosuccinate (R01652). Non-enzymatic.

[Reaction sequence 5 (genes listed for only part of it)]
1) Pyruvate => (R)-2-Methylmalate. Reaction R07399. No gene is listed for this step.
2) (R)-2-Methylmalate => 2-Methylmaleate. (R)-2-Methylmalate <=> 2-Methylmaleate + H2O (R03896, EC 4.2.1.35). Catalysed by 3-isopropylmalate/(R)-2-methylmalate dehydratase large subunit: D770_26375; 3-isopropylmalate/(R)-2-methylmalate dehydratase small subunit: D770_26380.
3) 2-Methylmaleate => D-erythro-3-Methylmalate. 2-Methylmaleate + H2O <=> D-erythro-3-Methylmalate (R03898, EC 4.2.1.35). Catalysed by 3-isopropylmalate/(R)-2-methylmalate dehydratase large subunit: D770_26375; 3-isopropylmalate/(R)-2-methylmalate dehydratase small subunit: D770_26380.
4) D-erythro-3-Methylmalate => 2-Oxobutanoate. 2-Oxobutanoate + CO2 + NADH + H+ <=> D-erythro-3-Methylmalate + NAD+ (R00994, EC 1.1.1.85). Catalysed by 3-isopropylmalate dehydrogenase: D770_26385.

[Further reactions]
L-Aspartate => 4-Phospho-L-aspartate. ATP + L-Aspartate <=> ADP + 4-Phospho-L-aspartate (R00480, EC 2.7.2.4). Catalysed by aspartate kinase: D770_07955, D770_17705.
4-Phospho-L-aspartate => L-Aspartate 4-semialdehyde. L-Aspartate 4-semialdehyde + Orthophosphate + NADP+ <=> 4-Phospho-L-aspartate + NADPH + H+ (R02291, EC 1.2.1.11). Catalysed by aspartate-semialdehyde dehydrogenase: D770_15560.
2-Oxoglutarate <=> L-Glutamate. L-Alanine + 2-Oxoglutarate <=> Pyruvate + L-Glutamate (R00258, EC 2.6.1.2). Catalysed by alanine-synthesizing transaminase: D770_10295.
Links 2-Oxoglutarate + L-Phenylalanine and L-Glutamate + Phenylpyruvate. L-Phenylalanine + 2-Oxoglutarate <=> Phenylpyruvate + L-Glutamate (R00694, EC 2.6.1.1). Catalysed by aspartate aminotransferase: D770_10720.
Links 2-Oxoglutarate + L-Tyrosine and L-Glutamate + 3-(4-Hydroxyphenyl)pyruvate. L-Tyrosine + 2-Oxoglutarate <=> 3-(4-Hydroxyphenyl)pyruvate + L-Glutamate (R00734, EC 2.6.1.1). Catalysed by aspartate aminotransferase: D770_10720.
2-Oxoglutarate => Succinyl-CoA. 2-Oxoglutarate + CoA + NAD+ <=> Succinyl-CoA + CO2 + NADH + H+ (R08549, EC 1.2.1.105). Catalysed by 2-oxoglutarate dehydrogenase E1 component: sucA (D770_11125); dihydrolipoyl dehydrogenase: D770_09845, D770_11135; 2-oxoglutarate dehydrogenase E2 component (dihydrolipoamide succinyltransferase): D770_06600, D770_11130.
2-Oxoadipate => Glutaryl-CoA. 2-Oxoadipate + CoA + NAD+ <=> Glutaryl-CoA + CO2 + NADH + H+ (R01933, EC 1.2.1.-). Catalysed by dihydrolipoyl dehydrogenase: D770_09845, D770_11135; 2-oxoglutarate dehydrogenase E2 component (dihydrolipoamide succinyltransferase): D770_06600, D770_11130.
Pyruvate => Acetyl-CoA. Pyruvate + CoA + NAD+ <=> Acetyl-CoA + CO2 + NADH + H+ (R00209, EC 1.2.1.104). Catalysed by pyruvate dehydrogenase E1 component subunit alpha: D770_17720; pyruvate dehydrogenase E1 component subunit beta: D770_03730; dihydrolipoyl dehydrogenase: D770_09845, D770_11135; pyruvate dehydrogenase E2 component (dihydrolipoyllysine-residue acetyltransferase): D770_09275.
3-Methyl-2-oxobutanoic acid => 2-Methylpropanoyl-CoA. 3-Methyl-2-oxobutanoic acid + CoA + NAD+ <=> 2-Methylpropanoyl-CoA + CO2 + NADH + H+ (R01210, EC 1.2.1.25). Catalysed by dihydrolipoyl dehydrogenase: D770_09845, D770_11135; 2-oxoisovalerate dehydrogenase E1 component: D770_08525, D770_18555.
2-Oxobutanoate <=> (S)-2-Aminobutanoate. (S)-2-Aminobutanoate + 2-Oxoglutarate <=> 2-Oxobutanoate + L-Glutamate (R10991, EC 2.6.1.42). Catalysed by branched-chain amino acid aminotransferase: D770_11235, D770_14870, D770_18070, D770_26285.
(S)-3-Methyl-2-oxopentanoic acid => (S)-2-Methylbutanoyl-CoA. (S)-3-Methyl-2-oxopentanoic acid + CoA + NAD+ <=> (S)-2-Methylbutanoyl-CoA + CO2 + NADH + H+ (R03171, EC 1.2.1.25). Catalysed by dihydrolipoyl dehydrogenase: D770_09845, D770_11135; 2-oxoisovalerate dehydrogenase E1 component: D770_08525, D770_18555.
Oxaloacetate <=> L-Aspartate. L-Aspartate + 2-Oxoglutarate <=> Oxaloacetate + L-Glutamate (R00355, EC 2.6.1.1). Catalysed by aspartate aminotransferase: D770_10720.
alpha-Isopropylmalate => (2R,3S)-3-Isopropylmalate. (2R,3S)-3-Isopropylmalate <=> alpha-Isopropylmalate (R10170, EC 4.2.1.33). Catalysed by 3-isopropylmalate/(R)-2-methylmalate dehydratase large subunit: D770_26375; 3-isopropylmalate/(R)-2-methylmalate dehydratase small subunit: D770_26380.
(2R,3S)-3-Isopropylmalate => 4-Methyl-2-oxopentanoate. (2R,3S)-3-Isopropylmalate + NAD+ <=> 4-Methyl-2-oxopentanoate + CO2 + NADH + H+ (R10052, EC 1.1.1.85). Catalysed by 3-isopropylmalate dehydrogenase: D770_26385.
4-Methyl-2-oxopentanoate <=> L-Leucine. L-Leucine + 2-Oxoglutarate <=> 4-Methyl-2-oxopentanoate + L-Glutamate (R01090, EC 2.6.1.42). Catalysed by branched-chain amino acid aminotransferase: D770_11235, D770_14870, D770_18070, D770_26285.
4-Methyl-2-oxopentanoate => 3-Methylbutanoyl-CoA. 4-Methyl-2-oxopentanoate + CoA + NAD+ <=> 3-Methylbutanoyl-CoA + CO2 + NADH + H+ (R01651, EC 1.2.1.25). Catalysed by dihydrolipoyl dehydrogenase: D770_09845, D770_11135; 2-oxoisovalerate dehydrogenase E1 component: D770_08525, D770_18555.
2-(2'-Methylthio)ethylmalic acid <=> 3-(2'-Methylthio)ethylmalic acid (R08620, EC 4.2.1.170). Catalysed by 3-isopropylmalate/(R)-2-methylmalate dehydratase large subunit: D770_26375.
Links 2-Oxo-5-methylthiopentanoic acid and Homomethionine. 2-Oxo-5-methylthiopentanoic acid + L-Amino acid <=> Homomethionine + 2-Oxo acid (R08622, EC 2.6.1.-). Catalysed by branched-chain amino acid aminotransferase: D770_11235, D770_14870, D770_18070, D770_26285.
2-(3'-Methylthio)propylmalic acid <=> 3-(3'-Methylthio)propylmalic acid (R08624, EC 4.2.1.170). Catalysed by 3-isopropylmalate/(R)-2-methylmalate dehydratase large subunit: D770_26375.
Links 2-Oxo-6-methylthiohexanoic acid and Dihomomethionine. 2-Oxo-6-methylthiohexanoic acid + L-Amino acid <=> Dihomomethionine + 2-Oxo acid (R08626, EC 2.6.1.-). Catalysed by branched-chain amino acid aminotransferase: D770_11235, D770_14870, D770_18070, D770_26285.
2-(4'-Methylthio)butylmalic acid <=> 3-(4'-Methylthio)butylmalic acid (R08628, EC 4.2.1.170). Catalysed by 3-isopropylmalate/(R)-2-methylmalate dehydratase large subunit: D770_26375.
2-(5'-Methylthio)pentylmalic acid <=> 3-(5'-Methylthio)pentylmalic acid (R08634, EC 4.2.1.170). Catalysed by 3-isopropylmalate/(R)-2-methylmalate dehydratase large subunit: D770_26375.
2-(6'-Methylthio)hexylmalic acid <=> 3-(6'-Methylthio)hexylmalic acid (R08641, EC 4.2.1.170). Catalysed by 3-isopropylmalate/(R)-2-methylmalate dehydratase large subunit: D770_26375.
2-(7'-Methylthio)heptylmalic acid <=> 3-(7'-Methylthio)heptylmalic acid (R08645, EC 4.2.1.170). Catalysed by 3-isopropylmalate/(R)-2-methylmalate dehydratase large subunit: D770_26375.

This pathway is 2-Oxocarboxylic acid metabolism - Flammeovirgaceae bacterium.
KEGG pathway fbt01210
Class: Pathway map

2-Oxocarboxylic acids, also called 2-oxo acids and alpha-keto acids, are the most elementary set of metabolites that includes pyruvate (2-oxopropanoate), 2-oxobutanoate, oxaloacetate (2-oxosuccinate) and 2-oxoglutarate. This diagram illustrates the architecture of chain extension and modification reaction modules for 2-oxocarboxylic acids. The chain extension module RM001 is a tricarboxylic pathway where acetyl-CoA derived carbon is used to extend the chain length by one. The chain modification modules RM002 (including RM032) and RM033, together with a reductive amination step (RC00006 or RC00036), generate basic and branched-chain amino acids, respectively. The modification module RM030 is used in the biosynthesis of glucosinolates, a class of plant secondary metabolites, for conversion to oxime followed by addition of thio-glucose moiety. Furthermore, the chain extension from 2-oxoadipate to 2-oxosuberate is followed by coenzyme B biosynthesis in methonogenic archaea.

[Modules complete in this genome]
Valine/isoleucine biosynthesis, pyruvate => valine / 2-oxobutanoate => isoleucine (M00019)
Ornithine biosynthesis, glutamate => ornithine (M00028)
Citrate cycle, first carbon oxidation, oxaloacetate => 2-oxoglutarate (M00010)
Citrate cycle, second carbon oxidation, 2-oxoglutarate => oxaloacetate (M00011)
Leucine biosynthesis, 2-oxoisovalerate => 2-oxoisocaproate (M00432)
Pyruvate oxidation, pyruvate => acetyl-CoA (M00307)

[Related pathways]
Citrate cycle (TCA cycle); Arginine biosynthesis; Alanine, aspartate and glutamate metabolism; Glycine, serine and threonine metabolism; Cysteine and methionine metabolism; Valine, leucine and isoleucine biosynthesis; Lysine biosynthesis; Lysine degradation; Pyruvate metabolism; Propanoate metabolism; Methane metabolism
